A KEGG organism pathway
Organism: Actinomyces naeslundii (Prokaryotes > Bacteria > Actinomycetota > Actinomyces)
Projected from a reference pathway through KEGG orthologs, so not all of it need apply to this organism.

Reaction sequence 1
(1) Acetyl-[acyl-carrier protein] + Malonyl-[acyl-carrier protein] => Acetoacetyl-[acp]. Acetyl-[acyl-carrier protein] + Malonyl-[acyl-carrier protein] <=> Acetoacetyl-[acp] + CO2 + Acyl-carrier protein (R04355, EC 2.3.1.179, 2.3.1.-). Catalysed by 3-oxoacyl-[acyl-carrier-protein] synthase II: ATCC27039_11060; fatty acid synthase, bacteria type: fas (ATCC27039_09690).
(2) Acetoacetyl-[acp] => (3R)-3-Hydroxybutanoyl-[acyl-carrier protein]. (3R)-3-Hydroxybutanoyl-[acyl-carrier protein] + NADP+ <=> Acetoacetyl-[acp] + NADPH + H+ (R04533, EC 1.1.1.100, 2.3.1.-). Catalysed by 3-oxoacyl-[acyl-carrier protein] reductase: ATCC27039_07590, fabG (ATCC27039_20330); fatty acid synthase, bacteria type: fas.
(3) (3R)-3-Hydroxybutanoyl-[acyl-carrier protein] => But-2-enoyl-[acyl-carrier protein]. (3R)-3-Hydroxybutanoyl-[acyl-carrier protein] <=> But-2-enoyl-[acyl-carrier protein] + H2O (R04428, EC 2.3.1.-). Catalysed by fatty acid synthase, bacteria type: fas.
(4) But-2-enoyl-[acyl-carrier protein] => Butyryl-[acp]. Butyryl-[acp] + NAD+ <=> But-2-enoyl-[acyl-carrier protein] + NADH + H+ (R04429, EC 2.3.1.-). Catalysed by fatty acid synthase, bacteria type: fas.
(5) Butyryl-[acp] + Malonyl-[acyl-carrier protein] => 3-Oxohexanoyl-[acp]. Butyryl-[acp] + Malonyl-[acyl-carrier protein] <=> 3-Oxohexanoyl-[acp] + CO2 + Acyl-carrier protein (R04952, EC 2.3.1.179, 2.3.1.-). Catalysed by 3-oxoacyl-[acyl-carrier-protein] synthase II: ATCC27039_11060; fatty acid synthase, bacteria type: fas.
(6) 3-Oxohexanoyl-[acp] => (3R)-3-Hydroxyhexanoyl-[acyl-carrier protein]. (3R)-3-Hydroxyhexanoyl-[acyl-carrier protein] + NADP+ <=> 3-Oxohexanoyl-[acp] + NADPH + H+ (R04953, EC 1.1.1.100, 2.3.1.-). Catalysed by 3-oxoacyl-[acyl-carrier protein] reductase: ATCC27039_07590, fabG; fatty acid synthase, bacteria type: fas.
(7) (3R)-3-Hydroxyhexanoyl-[acyl-carrier protein] => trans-Hex-2-enoyl-[acp]. (3R)-3-Hydroxyhexanoyl-[acyl-carrier protein] <=> trans-Hex-2-enoyl-[acp] + H2O (R04954, EC 2.3.1.-). Catalysed by fatty acid synthase, bacteria type: fas.
(8) trans-Hex-2-enoyl-[acp] => Hexanoyl-[acp]. Hexanoyl-[acp] + NAD+ <=> trans-Hex-2-enoyl-[acp] + NADH + H+ (R04955, EC 2.3.1.-). Catalysed by fatty acid synthase, bacteria type: fas.
(9) Hexanoyl-[acp] + Malonyl-[acyl-carrier protein] => 3-Oxooctanoyl-[acp]. Hexanoyl-[acp] + Malonyl-[acyl-carrier protein] <=> 3-Oxooctanoyl-[acp] + CO2 + Acyl-carrier protein (R04957, EC 2.3.1.179, 2.3.1.-). Catalysed by 3-oxoacyl-[acyl-carrier-protein] synthase II: ATCC27039_11060; fatty acid synthase, bacteria type: fas.
(10) 3-Oxooctanoyl-[acp] => (3R)-3-Hydroxyoctanoyl-[acyl-carrier protein]. (3R)-3-Hydroxyoctanoyl-[acyl-carrier protein] + NADP+ <=> 3-Oxooctanoyl-[acp] + NADPH + H+ (R04536, EC 1.1.1.100, 2.3.1.-). Catalysed by 3-oxoacyl-[acyl-carrier protein] reductase: ATCC27039_07590, fabG; fatty acid synthase, bacteria type: fas.
(11) (3R)-3-Hydroxyoctanoyl-[acyl-carrier protein] => trans-Oct-2-enoyl-[acp]. (3R)-3-Hydroxyoctanoyl-[acyl-carrier protein] <=> trans-Oct-2-enoyl-[acp] + H2O (R04537, EC 2.3.1.-). Catalysed by fatty acid synthase, bacteria type: fas.
(12) trans-Oct-2-enoyl-[acp] => Octanoyl-[acp]. Octanoyl-[acp] + NAD+ <=> trans-Oct-2-enoyl-[acp] + NADH + H+ (R04958, EC 2.3.1.-). Catalysed by fatty acid synthase, bacteria type: fas.
(13) Octanoyl-[acp] + Malonyl-[acyl-carrier protein] => 3-Oxodecanoyl-[acp]. Octanoyl-[acp] + Malonyl-[acyl-carrier protein] <=> 3-Oxodecanoyl-[acp] + CO2 + Acyl-carrier protein (R04960, EC 2.3.1.179, 2.3.1.-). Catalysed by 3-oxoacyl-[acyl-carrier-protein] synthase II: ATCC27039_11060; fatty acid synthase, bacteria type: fas.
(14) 3-Oxodecanoyl-[acp] => (3R)-3-Hydroxydecanoyl-[acyl-carrier protein]. (3R)-3-Hydroxydecanoyl-[acyl-carrier protein] + NADP+ <=> 3-Oxodecanoyl-[acp] + NADPH (R04534, EC 1.1.1.100, 2.3.1.-). Catalysed by 3-oxoacyl-[acyl-carrier protein] reductase: ATCC27039_07590, fabG; fatty acid synthase, bacteria type: fas.
(15) (3R)-3-Hydroxydecanoyl-[acyl-carrier protein] => trans-Dec-2-enoyl-[acp]. (3R)-3-Hydroxydecanoyl-[acyl-carrier protein] <=> trans-Dec-2-enoyl-[acp] + H2O (R04535, EC 2.3.1.-). Catalysed by fatty acid synthase, bacteria type: fas.
(16) trans-Dec-2-enoyl-[acp] => Decanoyl-[acp]. Decanoyl-[acp] + NAD+ <=> trans-Dec-2-enoyl-[acp] + NADH + H+ (R04961, EC 2.3.1.-). Catalysed by fatty acid synthase, bacteria type: fas.
(17) Decanoyl-[acp] + Malonyl-[acyl-carrier protein] => 3-Oxododecanoyl-[acp]. Decanoyl-[acp] + Malonyl-[acyl-carrier protein] <=> 3-Oxododecanoyl-[acp] + CO2 + Acyl-carrier protein (R04963, EC 2.3.1.179, 2.3.1.-). Catalysed by 3-oxoacyl-[acyl-carrier-protein] synthase II: ATCC27039_11060; fatty acid synthase, bacteria type: fas.
(18) 3-Oxododecanoyl-[acp] => (3R)-3-Hydroxydodecanoyl-[acyl-carrier protein]. (3R)-3-Hydroxydodecanoyl-[acyl-carrier protein] + NADP+ <=> 3-Oxododecanoyl-[acp] + NADPH + H+ (R04964, EC 1.1.1.100, 2.3.1.-). Catalysed by 3-oxoacyl-[acyl-carrier protein] reductase: ATCC27039_07590, fabG; fatty acid synthase, bacteria type: fas.
(19) (3R)-3-Hydroxydodecanoyl-[acyl-carrier protein] => trans-Dodec-2-enoyl-[acp]. (3R)-3-Hydroxydodecanoyl-[acyl-carrier protein] <=> trans-Dodec-2-enoyl-[acp] + H2O (R04965, EC 2.3.1.-). Catalysed by fatty acid synthase, bacteria type: fas.
(20) trans-Dodec-2-enoyl-[acp] => Dodecanoyl-[acyl-carrier protein]. Dodecanoyl-[acyl-carrier protein] + NAD+ <=> trans-Dodec-2-enoyl-[acp] + NADH + H+ (R04724, EC 2.3.1.-). Catalysed by fatty acid synthase, bacteria type: fas.
(21) Dodecanoyl-[acyl-carrier protein] + Malonyl-[acyl-carrier protein] => 3-Oxotetradecanoyl-[acp]. Dodecanoyl-[acyl-carrier protein] + Malonyl-[acyl-carrier protein] <=> 3-Oxotetradecanoyl-[acp] + CO2 + Acyl-carrier protein (R04726, EC 2.3.1.179, 2.3.1.-). Catalysed by 3-oxoacyl-[acyl-carrier-protein] synthase II: ATCC27039_11060; fatty acid synthase, bacteria type: fas.
(22) 3-Oxotetradecanoyl-[acp] => (3R)-3-Hydroxytetradecanoyl-[acyl-carrier protein]. (3R)-3-Hydroxytetradecanoyl-[acyl-carrier protein] + NADP+ <=> 3-Oxotetradecanoyl-[acp] + NADPH + H+ (R04566, EC 1.1.1.100, 2.3.1.-). Catalysed by 3-oxoacyl-[acyl-carrier protein] reductase: ATCC27039_07590, fabG; fatty acid synthase, bacteria type: fas.
(23) (3R)-3-Hydroxytetradecanoyl-[acyl-carrier protein] => trans-Tetradec-2-enoyl-[acp]. (3R)-3-Hydroxytetradecanoyl-[acyl-carrier protein] <=> trans-Tetradec-2-enoyl-[acp] + H2O (R04568, EC 2.3.1.-). Catalysed by fatty acid synthase, bacteria type: fas.
(24) trans-Tetradec-2-enoyl-[acp] => Tetradecanoyl-[acp]. Tetradecanoyl-[acp] + NAD+ <=> trans-Tetradec-2-enoyl-[acp] + NADH + H+ (R04966, EC 2.3.1.-). Catalysed by fatty acid synthase, bacteria type: fas.
(25) Tetradecanoyl-[acp] + Malonyl-[acyl-carrier protein] => 3-Oxohexadecanoyl-[acp]. Tetradecanoyl-[acp] + Malonyl-[acyl-carrier protein] <=> 3-Oxohexadecanoyl-[acp] + CO2 + Acyl-carrier protein (R04968, EC 2.3.1.179, 2.3.1.-). Catalysed by 3-oxoacyl-[acyl-carrier-protein] synthase II: ATCC27039_11060; fatty acid synthase, bacteria type: fas.
(26) 3-Oxohexadecanoyl-[acp] => (3R)-3-Hydroxypalmitoyl-[acyl-carrier protein]. (3R)-3-Hydroxypalmitoyl-[acyl-carrier protein] + NADP+ <=> 3-Oxohexadecanoyl-[acp] + NADPH + H+ (R04543, EC 1.1.1.100, 2.3.1.-). Catalysed by 3-oxoacyl-[acyl-carrier protein] reductase: ATCC27039_07590, fabG; fatty acid synthase, bacteria type: fas.
(27) (3R)-3-Hydroxypalmitoyl-[acyl-carrier protein] => trans-Hexadec-2-enoyl-[acp]. (3R)-3-Hydroxypalmitoyl-[acyl-carrier protein] <=> trans-Hexadec-2-enoyl-[acp] + H2O (R04544, EC 2.3.1.-). Catalysed by fatty acid synthase, bacteria type: fas.
(28) trans-Hexadec-2-enoyl-[acp] => Hexadecanoyl-[acp]. Hexadecanoyl-[acp] + NAD+ <=> trans-Hexadec-2-enoyl-[acp] + NADH + H+ (R04969, EC 2.3.1.-). Catalysed by fatty acid synthase, bacteria type: fas.

Reaction sequence 2
(1) Acetyl-CoA => Malonyl-CoA. ATP + Acetyl-CoA + HCO3- <=> ADP + Orthophosphate + Malonyl-CoA (R00742, EC 6.4.1.2). Catalysed by acetyl-CoA/propionyl-CoA/long-chain acyl-CoA carboxylase, biotin carboxylase, biotin carboxyl carrier protein: bccA (ATCC27039_09710).
(2) Malonyl-CoA => Malonyl-[acyl-carrier protein]. Malonyl-CoA + Acyl-carrier protein <=> CoA + Malonyl-[acyl-carrier protein] (R01626, EC 2.3.1.-). Catalysed by fatty acid synthase, bacteria type: fas.
(3) From the substrate of step 1: Acetyl-CoA => Acetyl-[acyl-carrier protein]. Acetyl-CoA + Acyl-carrier protein <=> CoA + Acetyl-[acyl-carrier protein] (R01624, EC 2.3.1.-). Catalysed by fatty acid synthase, bacteria type: fas.
(4) Acetyl-[acyl-carrier protein] + Malonyl-[acyl-carrier protein] => Acetoacetyl-[acp]. Reaction R04355 (ATCC27039_11060, fas), as in step 1 of reaction sequence 1.

Further reactions
* Hexadecanoic acid => Palmitoyl-CoA. ATP + Hexadecanoic acid + CoA <=> AMP + Palmitoyl-CoA + Diphosphate (R01280, EC 6.2.1.3). Catalysed by long-chain-fatty-acid---CoA ligase: ATCC27039_12480, ATCC27039_12490, ATCC27039_13820, ATCC27039_13830.
* Hexadecanoyl-[acp] => 3-Oxostearoyl-[acp]. Hexadecanoyl-[acp] + Malonyl-[acyl-carrier protein] <=> 3-Oxostearoyl-[acp] + Acyl-carrier protein + CO2 (R07762, EC 2.3.1.179, 2.3.1.-). Catalysed by 3-oxoacyl-[acyl-carrier-protein] synthase II: ATCC27039_11060; fatty acid synthase, bacteria type: fas.
* 3-Oxostearoyl-[acp] => (3R)-3-Hydroxyoctadecanoyl-[acyl-carrier protein]. 3-Oxostearoyl-[acp] + NADPH + H+ <=> (3R)-3-Hydroxyoctadecanoyl-[acyl-carrier protein] + NADP+ (R07763, EC 1.1.1.100, 2.3.1.-). Catalysed by 3-oxoacyl-[acyl-carrier protein] reductase: ATCC27039_07590, fabG; fatty acid synthase, bacteria type: fas.
* (3R)-3-Hydroxyoctadecanoyl-[acyl-carrier protein] => (2E)-Octadecenoyl-[acp]. (3R)-3-Hydroxyoctadecanoyl-[acyl-carrier protein] <=> (2E)-Octadecenoyl-[acp] + H2O (R07764, EC 2.3.1.-). Catalysed by fatty acid synthase, bacteria type: fas.
* (2E)-Octadecenoyl-[acp] => Octadecanoyl-[acyl-carrier protein]. (2E)-Octadecenoyl-[acp] + NADH + H+ <=> Octadecanoyl-[acyl-carrier protein] + NAD+ (R07765, EC 2.3.1.-). Catalysed by fatty acid synthase, bacteria type: fas.
* Hexadecanoyl-[acp] => Palmitoyl-CoA. Hexadecanoyl-[acp] + CoA <=> Palmitoyl-CoA + Acyl-carrier protein (R10700, EC 2.3.1.-). Catalysed by fatty acid synthase, bacteria type: fas.

This pathway is Fatty acid metabolism - Actinomyces naeslundii.
KEGG pathway ane01212
Class: Pathway map

Modules complete in this genome
* beta-Oxidation, acyl-CoA synthesis (M00086)
* Fatty acid biosynthesis, elongation (M00083)
